Path2Models BMID000000142738: genome-scale metabolic model of Ruminococcus obeum A2-162
Generated automatically from KEGG and MetaCyc with the SuBliMinaL Toolbox for the Path2Models project (PMID 24180668). The file also holds 754 placeholder transport steps without genes, one for each metabolite, which are not listed.

The model has 703 reactions, 1450 metabolites and 467 genes. Metabolites by compartment: intracellular 709, extracellular 708, biomass 33.
The model assigns no subsystems; reactions are grouped by the KEGG pathway of their KEGG reaction, so a group may be only a fragment of its pathway. Arrows are two-way because the pipeline did not curate directions.

Subsystems (reactions, genes):
- Purine metabolism: 63, 55
- Pyrimidine metabolism: 53, 34
- Fatty acid biosynthesis: 43, 10
- Glycolysis / Gluconeogenesis: 33, 30
- Arginine and proline metabolism: 31, 25
- Porphyrin and chlorophyll metabolism: 30, 21
- Pyruvate metabolism: 28, 31
- Cysteine and methionine metabolism: 26, 23
- Phenylalanine, tyrosine and tryptophan biosynthesis: 26, 19
- Galactose metabolism: 25, 19
- Alanine, aspartate and glutamate metabolism: 24, 26
- One carbon pool by folate: 24, 12
- Carbon fixation pathways in prokaryotes: 23, 36
- Aminoacyl-tRNA biosynthesis: 23, 24
- Starch and sucrose metabolism: 22, 27
- Amino sugar and nucleotide sugar metabolism: 22, 22
- Pentose phosphate pathway: 21, 28
- Glycine, serine and threonine metabolism: 20, 23
- Valine, leucine and isoleucine biosynthesis: 20, 11
- Methane metabolism: 19, 34
- Folate biosynthesis: 18, 9
- Carbon fixation in photosynthetic organisms: 17, 23
- Pantothenate and CoA biosynthesis: 16, 14
- Lysine biosynthesis: 15, 20
- Citrate cycle (TCA cycle): 14, 15
- Glycerophospholipid metabolism: 14, 12
- Nicotinate and nicotinamide metabolism: 14, 8
- Fructose and mannose metabolism: 13, 17
- Glyoxylate and dicarboxylate metabolism: 13, 18
- Reactions with no subsystem: 13, 24
- Terpenoid backbone biosynthesis: 13, 12
- Thiamine metabolism: 13, 11
- Propanoate metabolism: 12, 17
- Peptidoglycan biosynthesis: 11, 9
- Pentose and glucuronate interconversions: 10, 13
- Histidine metabolism: 10, 10
- Nitrogen metabolism: 9, 12
- Riboflavin metabolism: 9, 5
- Biotin metabolism: 9, 7
- Valine, leucine and isoleucine degradation: 8, 6
- Cyanoamino acid metabolism: 8, 7
- Butanoate metabolism: 7, 12
- Glycerolipid metabolism: 7, 9
- Phenylalanine metabolism: 7, 7
- Biosynthesis of unsaturated fatty acids: 6, 5
- D-Glutamine and D-glutamate metabolism: 6, 10
- Glutathione metabolism: 6, 3
- Selenocompound metabolism: 6, 6
- Streptomycin biosynthesis: 6, 7
- Fatty acid degradation: 5, 7
- Sulfur metabolism: 4, 6
- Tyrosine metabolism: 4, 3
- Taurine and hypotaurine metabolism: 4, 7
- Polyketide sugar unit biosynthesis: 4, 5
- Chloroalkane and chloroalkene degradation: 4, 4
- Benzoate degradation: 3, 6
- Glucosinolate biosynthesis: 3, 2
- C5-Branched dibasic acid metabolism: 3, 6
- Vitamin B6 metabolism: 3, 3
- Ascorbate and aldarate metabolism: 2, 2
- Fatty acid elongation: 2, 4
- Lysine degradation: 2, 5
- Tryptophan metabolism: 2, 5
- beta-Alanine metabolism: 2, 2
- Novobiocin biosynthesis: 2, 3
- Isoquinoline alkaloid biosynthesis: 2, 2
- Tropane, piperidine and pyridine alkaloid biosynthesis: 2, 2
- Xylene degradation: 2, 2
- D-Alanine metabolism: 2, 2
- Naphthalene degradation: 2, 1
- Primary bile acid biosynthesis: 2, 2
- Inositol phosphate metabolism: 1, 1
- Synthesis and degradation of ketone bodies: 1, 3
- Ubiquinone and other terpenoid-quinone biosynthesis: 1, 2
- Caprolactam degradation: 1, 2
- Dioxin degradation: 1, 1
- Benzoxazinoid biosynthesis: 1, 1
- Butirosin and neomycin biosynthesis: 1, 1
- Biosynthesis of vancomycin group antibiotics: 1, 1
- Tetracycline biosynthesis: 1, 3
- Aflatoxin biosynthesis: 1, 3
- Chlorocyclohexane and chlorobenzene degradation: 1, 1
- Zeatin biosynthesis: 1, 1
- Phosphonate and phosphinate metabolism: 1, 1
- Phenylpropanoid biosynthesis: 1, 3
- Biosynthesis of ansamycins: 1, 2
- Styrene degradation: 1, 2
- Nitrotoluene degradation: 1, 2
- Aminobenzoate degradation: 1, 1

Biomass reaction BIOMASS_REACTION: glycine + L-tyrosine zwitterion + L-aspartate(1-) + L-lysinium(1+) + L-threonine zwitterion + L-isoleucine zwitterion + L-leucine zwitterion + L-valine zwitterion + L-argininium(1+) + L-asparagine zwitterion + glutamate(1-) + L-glutamine zwitterion + L-proline + L-histidine zwitterion + L-alanine zwitterion + L-serine + L-cysteine zwitterion + L-methionine zwitterion + L-phenylalanine + L-tryptophan zwitterion + AMP + GMP(3-) + CMP + UMP(2-) + dAMP + dGMP(2-) + dCMP(2-) + dTMP + glycogen + ATP => ADP + phosphate + biomass